AGORA2 Bdellovibrio bacteriovorus HD100: Terpenoid backbone biosynthesis
Organism: Bdellovibrio bacteriovorus HD100
14 reactions and 2 genes.

reaction | equation | compartment | EC | gene rule | PMID
1-deoxy-D-xylulose 5-phosphate synthase | Glyceraldehyde 3-phosphate + H+ + Pyruvate → CO2 + 1-deoxy-D-xylulose 5-phosphate | cytosol | 4.1.3.37 | - | -
1-deoxy-D-xylulose reductoisomerase | 1-deoxy-D-xylulose 5-phosphate + H+ + NADPH → 2-C-methyl-D-erythritol 4-phosphate + NADP+ | cytosol | 1.1.1.267 | - | -
2-C-methyl-D-erythritol 4-phosphate cytidylyltransferase | 2-C-methyl-D-erythritol 4-phosphate + CTP + H+ → 4-(cytidine 5-diphospho)-2-C-methyl-D-erythritol + Diphosphate | cytosol | 2.7.7.60 | - | -
4-(cytidine 5-diphospho)-2-C-methyl-D-erythritol kinase | 4-(cytidine 5-diphospho)-2-C-methyl-D-erythritol + ATP → 2-phospho-4-(cytidine 5-diphospho)-2-C-methyl-D-erythritol + ADP + H+ | cytosol | 2.7.1.148 | - | -
2-C-methyl-D-erythritol 2,4-cyclodiphosphate synthase | 2-phospho-4-(cytidine 5-diphospho)-2-C-methyl-D-erythritol → 2-C-methyl-D-erythritol 2,4-cyclodiphosphate + CMP | cytosol | 4.6.1.12 | - | -
2C-methyl-D-erythritol 2,4 cyclodiphosphate dehydratase | 2-C-methyl-D-erythritol 2,4-cyclodiphosphate + NADH → 1-hydroxy-2-methyl-2-(E)-butenyl 4-diphosphate + H2O + NAD+ | cytosol | 1.17.7.1 | - | -
1-hydroxy-2-methyl-2-(E)-butenyl 4-diphosphate reductase (dmpp) | 1-hydroxy-2-methyl-2-(E)-butenyl 4-diphosphate + H+ + NADH → Dimethylallyl diphosphate + H2O + NAD+ | cytosol | 1.17.1.2 | - | -
geranylgeranyltransferase | 2 2-trans,6-trans,10-trans-geranylgeranyl diphosphate(3-) ⇌ Prephytoene diphosphate + Diphosphate | cytosol | 2.5.1.32 | BD_RS07865 | -
geranylgeranyltransferase | Prephytoene diphosphate ⇌ Phytoene + Diphosphate | cytosol | 2.5.1.32 | BD_RS07865 | -
geranylgeranyltransferase | Prephytoene diphosphate ⇌ 15-cis-Phytoene + Diphosphate | cytosol | 2.5.1.32 | BD_RS07865 | -
geranylgeranyltranstransferase | 2-trans,6-trans,10-trans-geranylgeranyl diphosphate(3-) + Isopentenyl diphosphate → all-trans-Pentaprenyl diphosphate + Diphosphate | cytosol | 2.5.1.81 | BD_RS02540 | -
trans-pentaprenyltranstransferase | Isopentenyl diphosphate + all-trans-Pentaprenyl diphosphate → all-trans-Hexaprenyl diphosphate + Diphosphate | cytosol | 2.5.1.90 | BD_RS02540 | -
trans-hexaprenyltranstransferase | all-trans-Hexaprenyl diphosphate + Isopentenyl diphosphate → all-trans-Heptaprenyl diphosphate + Diphosphate | cytosol | 2.5.1.30 | BD_RS02540 | -
all-trans-Heptaprenyltransferase | all-trans-Heptaprenyl diphosphate + Isopentenyl diphosphate → all-trans-Octaprenyl diphosphate + Diphosphate | cytosol | 2.5.1.90 | BD_RS02540 | -

Genes: BD_RS07865, BD_RS02540